One subsystem of Escherichia_27 (cgj-tang/MAMBO_MCMC_run), a genome-scale metabolic model of an organism or community that the file does not name: 7 reactions and 6 genes.
The model file names no subsystems; reactions are grouped by the subsystem or pathway that their identifiers have in BiGG, VMH, KEGG or MetaCyc, so a group may be only a fragment of its pathway.

- Pyruvate + H+ + Glyceraldehyde3-phosphate -> CO2 + 1-deoxy-D-xylulose5-phosphate in the cytosol_0. 1-Deoxy-D-xylulose-5-phosphate pyruvate-lyase (carboxylating) (EC 2.2.1.7), encoded by kb|g.3210.peg.1956.
- ATP + Toxopyrimidine <-> ADP + 4-Amino-5-phosphomethyl-2-methylpyrimidine in the cytosol_0. ATP:4-amino-5-hydroxymethyl-2-methylpyrimidine 5-phosphotransferase (EC 2.7.1.49), encoded by kb|g.3210.peg.2586.
- ATP + 4-Amino-5-phosphomethyl-2-methylpyrimidine <-> ADP + 4-Amino-2-methyl-5-diphosphomethylpyrimidine in the cytosol_0. ATP:4-amino-2-methyl-5-phosphomethylpyrimidine phosphotransferase (EC 2.7.4.7), encoded by kb|g.3210.peg.2586.
- H+ + 4-Methyl-5--2-phosphoethyl-thiazole + 4-Amino-2-methyl-5-diphosphomethylpyrimidine <-> PPi + Thiamine phosphate in the cytosol_0. 2-Methyl-4-amino-5-hydroxymethylpyrimidine-diphosphate:4-methyl-5- (EC 2.5.1.3), encoded by kb|g.3210.peg.306.
- ATP + Thiamine phosphate <-> ADP + TPP in the cytosol_0. ATP:thiamin-phosphate phosphotransferase (EC 2.7.4.16), encoded by kb|g.3210.peg.1099.
- ATP + Thiamin <-> ADP + Thiamine phosphate in the cytosol_0. ATP:thiamine phosphotransferase (EC 2.7.1.89), encoded by kb|g.3210.peg.4151.
- ATP + 4-Methyl-5--2-hydroxyethyl-thiazole <-> ADP + 4-Methyl-5--2-phosphoethyl-thiazole in the cytosol_0. ATP:4-methyl-5-(2-hydroxyethyl)-thiazole 2-phosphotransferase (EC 2.7.1.50), encoded by kb|g.3210.peg.2446.

Subsystem: Thiamine metabolism